De Novo Triacylglycerol Biosynthesis TG(a-25:0/20:0/i-22:0) (SMP0039023, PW039927)

Organism: Homo sapiens
Category: Metabolic

Summary
A triglyceride (TG, triacylglycerol, TAG, or triacylglyceride) is an ester derived from glycerol and three fatty acids. Triglycerides are the main constituents of body fat in humans and other animals, as well as vegetable fat. They are also present in the blood to enable the bidirectional transference of adipose fat and blood glucose from the liver, and are a major component of human skin oils. (Wikipedia) De novo biosynthesis of triglycerides is also known as the phosphatidic acid pathway, and it is mainly associated with the liver and adipose tissue. All membrane-localized enzymes are coloured dark green in the image. First, dihydroxyacetone phosphate (or glycerone phosphate) from glycolysis is used by the cytosolic enzyme glycerol-3-phosphate dehydrogenase [NAD(+)] to synthesize sn-glycerol 3-phosphate. Second, the mitochondrial outer membrane enzyme glycerol-3-phosphate acyltransferase esterifies an acyl-group to the sn-1 position of sn-glycerol 3-phosphate to form 1-acyl-sn-glycerol 3-phosphate (lysophosphatidic acid or LPA). The next three steps are localized to the endoplasmic reticulum membrane. The enzyme 1-acyl-sn-glycerol-3-phosphate acyltransferase converts LPA into phosphatidic acid (1,2-diacyl-sn-glycerol 3-phosphate) by esterifying an acyl-group to the sn-2 position of the glycerol backbone. Next, magnesium-dependent phosphatidate phosphatase catalyzes the conversion of phosphatidic acid into diacylglycerol. Last, the enzyme diacylglycerol O-acyltransferase synthesizes triacylglycerol from diacylglycerol and a fatty acyl-CoA.

Proteins
Glycerol-3-phosphate acyltransferase 1, mitochondrial (GPAM, Q9HCL2); Glycerol-3-phosphate dehydrogenase [NAD(+)], cytoplasmic (GPD1, P21695); 1-acyl-sn-glycerol-3-phosphate acyltransferase alpha (AGPAT1, Q99943); Diacylglycerol O-acyltransferase 1 (DGAT1, O75907); Phosphatidate phosphatase LPIN1 (LPIN1, Q14693)

Metabolites
Anteisopentacosanoyl-CoA; Coenzyme A; DG(a-25:0/20:0/0:0); Dihydroxyacetone phosphate; Eicosanoyl-CoA; Glycerol 3-phosphate; Hydrogen Ion; Isodocosanoyl-CoA; LPA(a-25:0/0:0); NAD; NADH; PA(a-25:0/20:0); Phosphate; TG(a-25:0/20:0/i-22:0); Water

Reactions
1. NADH + Dihydroxyacetone phosphate + Hydrogen Ion => NAD + Glycerol 3-phosphate; catalyst: Glycerol-3-phosphate dehydrogenase [NAD(+)], cytoplasmic (GPD1)
2. Anteisopentacosanoyl-CoA + Glycerol 3-phosphate => Coenzyme A + LPA(a-25:0/0:0); catalyst: Glycerol-3-phosphate acyltransferase 1, mitochondrial (GPAM)
3. Eicosanoyl-CoA + LPA(a-25:0/0:0) => Coenzyme A + PA(a-25:0/20:0); catalyst: 1-acyl-sn-glycerol-3-phosphate acyltransferase alpha (AGPAT1)
4. Water + PA(a-25:0/20:0) => DG(a-25:0/20:0/0:0) + Phosphate; catalyst: Phosphatidate phosphatase LPIN1 (LPIN1)
5. DG(a-25:0/20:0/0:0) + Isodocosanoyl-CoA => Coenzyme A + TG(a-25:0/20:0/i-22:0); catalyst: Diacylglycerol O-acyltransferase 1 (DGAT1)

Linked pathways
Glycolysis via Dihydroxyacetone phosphate

References
PMID 18238778, PMID 21873652, PMID 16214399, PMID 8944226, PMID 24549054, PMID 7772607, PMID 14702039, PMID 17974005